One subsystem of bin77.mdl (vicru93/Community-scale-metabolic-modelling-in-AD), a genome-scale metabolic model of an organism or community that the file does not name: 11 reactions and 17 genes.
The model file names no subsystems; reactions are grouped by the subsystem or pathway that their identifiers have in BiGG, VMH, KEGG or MetaCyc, so a group may be only a fragment of its pathway.

1. 5-Dehydro-4-deoxy-D-glucuronate ketol-isomerase, EC 5.3.1.17
   5-Dehydro-4-deoxy-D-glucuronate <=> 2,5-Diketo-3-deoxy-D-gluconate  (cytosol)
   Genes: bin77.fa_assembly.RAST.CDS.521 and bin77.fa_assembly.RAST.CDS.521_mRNA

2. 2-Dehydro-3-deoxy-D-gluconate:NAD+ 5-oxidoreductase, EC 1.1.1.125, 1.1.1.127
   NAD + 2-keto-3-deoxygluconate <=> NADH + H+ + 2,5-Diketo-3-deoxy-D-gluconate  (cytosol)
   Genes: bin77.fa_assembly.RAST.CDS.522

3. UTP:alpha-D-glucose-1-phosphate uridylyltransferase, EC 2.7.7.9
   UTP + Glucose-1-phosphate => PPi + UDP-glucose  (cytosol)
   Genes: bin77.fa_assembly.RAST.CDS.1669 and bin77.fa_assembly.RAST.CDS.1669_mRNA

4. D-Galacturonate aldose-ketose-isomerase, EC 5.3.1.12
   D-Galacturonate <=> D-Tagaturonate  (cytosol)
   Genes: bin77.fa_assembly.RAST.CDS.516_mRNA and bin77.fa_assembly.RAST.CDS.516

5. D-Altronate:NAD+ 3-oxidoreductase, EC 1.1.1.58
   NAD + D-Altronate <=> NADH + H+ + D-Tagaturonate  (cytosol)
   Genes: bin77.fa_assembly.RAST.CDS.518_mRNA and bin77.fa_assembly.RAST.CDS.518

6. D-Galacturonate aldose-ketose-isomerase, EC 5.3.1.12
   galacturonate <=> D-Tagaturonate  (cytosol)
   Genes: bin77.fa_assembly.RAST.CDS.516_mRNA and bin77.fa_assembly.RAST.CDS.516

7. D-altronate hydro-lyase (2-dehydro-3-deoxy-D-gluconate-forming), EC 4.2.1.7
   D-Altronate => H2O + 2-keto-3-deoxygluconate  (cytosol)
   Genes: bin77.fa_assembly.RAST.CDS.517 and bin77.fa_assembly.RAST.CDS.517_mRNA

8. D-Mannonate:NAD+ 5-oxidoreductase, EC 1.1.1.57
   NAD + D-Mannonate <=> NADH + H+ + D-Fructuronate  (cytosol)
   Genes: bin77.fa_assembly.RAST.CDS.288 and bin77.fa_assembly.RAST.CDS.288_mRNA

9. D-glucuronate aldose-ketose-isomerase, EC 5.3.1.12
   Glucuronate <=> D-Fructuronate  (cytosol)
   Genes: bin77.fa_assembly.RAST.CDS.516_mRNA and bin77.fa_assembly.RAST.CDS.516

10. L-Arabitol:NADP+ 1-oxidoreductase, EC 1.1.1.21
   NADP + L-Lyxitol <=> NADPH + H+ + L-Arabinose  (cytosol)
   Genes: bin77.fa_assembly.RAST.CDS.1059 and bin77.fa_assembly.RAST.CDS.1059_mRNA

11. D-mannonate hydro-lyase, EC 4.2.1.8
   D-Mannonate => H2O + 2-keto-3-deoxygluconate  (cytosol)
   Genes: bin77.fa_assembly.RAST.CDS.287 and bin77.fa_assembly.RAST.CDS.287_mRNA

Subsystem: Pentose and glucuronate interconversions